Cardiolipin Biosynthesis CL(8:0/16:0/i-18:0/18:2(9Z,11Z)) (SMP0314293)

Organism: Mus musculus
Category: Metabolite Pathway / Metabolic

Summary
Cardiolipin (CL) is an important component of the inner mitochondrial membrane where it constitutes about 20% of the total lipid composition. It is essential for the optimal function of numerous enzymes that are involved in mitochondrial energy metabolism (Wikipedia). Cardiolipin biosynthesis occurs mainly in the mitochondria, but there also exists an alternative synthesis route for CDP-diacylglycerol that takes place in the endoplasmic reticulum. This second route may supplement this pathway. All membrane-localized enzymes are coloured dark green in the image. First, dihydroxyacetone phosphate (or glycerone phosphate) from glycolysis is used by the cytosolic enzyme glycerol-3-phosphate dehydrogenase [NAD(+)] to synthesize sn-glycerol 3-phosphate. Second, the mitochondrial outer membrane enzyme glycerol-3-phosphate acyltransferase esterifies an acyl-group to the sn-1 position of sn-glycerol 3-phosphate to form 1-acyl-sn-glycerol 3-phosphate (lysophosphatidic acid or LPA). Third, the enzyme 1-acyl-sn-glycerol-3-phosphate acyltransferase converts LPA into phosphatidic acid (PA or 1,2-diacyl-sn-glycerol 3-phosphate) by esterifying an acyl-group to the sn-2 position of the glycerol backbone. PA is then transferred to the inner mitochondrial membrane to continue cardiolipin synthesis. Fourth, magnesium-dependent phosphatidate cytidylyltransferase catalyzes the conversion of PA into CDP-diacylglycerol. Fifth, CDP-diacylglycerol--glycerol-3-phosphate 3-phosphatidyltransferase synthesizes phosphatidylglycerophosphate (PGP). Sixth, phosphatidylglycerophosphatase and protein-tyrosine phosphatase dephosphorylates PGP to form phosphatidylglycerol (PG). Last, cardiolipin synthase catalyzes the synthesis of cardiolipin by transferring a phosphatidyl group from a second CDP-diacylglycerol to PG. It requires a divalent metal cation cofactor.

References
PMID 3027100, PMID 3755721, PMID 3015943, PMID 1721057, PMID 16682971, PMID 16141072